Synthesis and degradation of ketone bodies in Yarrowia lipolytica CLIB122
Subsystem of BOFsensitivity_Yl (jdtibochab/sensitivityAnalysis), a genome-scale metabolic model of Yarrowia lipolytica CLIB122. It holds 4 reactions and 3 genes.

1. hydroxymethylglutaryl CoA synthase (559)
   H2O + Acetyl-CoA + Acetoacetyl-CoA → H+ + CoA + Hydroxymethylglutaryl CoA  (cytosol)
   Genes: YALI0F30481g

2. hydroxymethylglutaryl CoA synthase (560)
   H2O + Acetyl-CoA + Acetoacetyl-CoA → H+ + CoA + Hydroxymethylglutaryl CoA  (mitochondrion)
   Genes: YALI0F30481g

3. hydroxymethylglutaryl-CoA lyase (yli0050)
   Hydroxymethylglutaryl CoA → Acetyl-CoA + Acetoacetate  (mitochondrion)
   Genes: YALI0B22550g

4. succinyl-CoA:acetoacetate CoA-transferase (R00410)
   Succinyl-CoA + Acetoacetate ⇌ Acetoacetyl-CoA + Succinate  (mitochondrion)
   Genes: YALI0F26587g

Genes: YALI0F30481g, YALI0F26587g, YALI0B22550g